L-lysine degradation I in an organism or community that the file does not name
Subsystem of 378_genome (pavan-kumar-s/community_modelling), a genome-scale metabolic model of an organism or community that the file does not name. It holds 3 reactions and 1 gene.

1. 3-aminopropanal:NAD+ oxidoreductase, EC 1.2.1.19, 1.5.1.35
   2 H+ + NADH + beta-Alanine <-> H2O + NAD + 3-Aminopropanal  (cytosol)
   Genes: NODE_1_2214912_2216345
   KEGG R00904; MetaNetX MNXR95748

2. 4-aminobutanal:NAD+ 1-oxidoreductase, EC 1.2.1.19, 1.5.1.35
   H2O + NAD + 4-Aminobutanal -> 2 H+ + NADH + GABA  (cytosol)
   Genes: NODE_1_2214912_2216345
   KEGG R02549; MetaNetX MNXR95191

3. 1-pyrroline dehydrogenase, EC 1.2.1.19, 1.5.1.35
   2 H2O + NAD + 1-Pyrroline -> 2 H+ + NADH + GABA  (cytosol)
   Genes: NODE_1_2214912_2216345
   MetaNetX MNXR114986